Valine, leucine and isoleucine biosynthesis in Lactobacillus ruminis (strain ATCC 27782 / RF3)
Subsystem of Path2Models BMID000000142000, a genome-scale metabolic model of Lactobacillus ruminis (strain ATCC 27782 / RF3). It holds 10 reactions and 7 genes.
The model assigns no subsystems; reactions are grouped by the KEGG pathway of their KEGG reaction, so a group may be only a fragment of its pathway. Arrows are two-way because the pipeline did not curate directions.

1. L-Valine:pyruvate aminotransferase, EC 2.6.1.66
   3-methyl-2-oxobutanoate + L-alanine zwitterion <=> L-valine zwitterion + pyruvate  (intracellular)
   Genes: LRC_RS00305 [LRC_00590] or LRC_RS00490 [LRC_00930] or MetaCyc_GJVX_1736_MONOMER

2. pyruvate:2-oxobutanoate acetaldehydetransferase (decarboxylating), EC 2.2.1.6, 4.1.3.18
   H(+) + 2-oxobutanoate + pyruvate <=> (S)-2-hydroxy-2-ethyl-3-oxobutanoate + CO(2)  (intracellular)

3. L-Valine:2-oxoglutarate aminotransferase, EC 2.6.1.42, 2.6.1.6
   3-methyl-2-oxobutanoate + L-glutamate <=> L-valine zwitterion + 2-oxoglutarate  (intracellular)
   Genes: LRC_RS00305 [LRC_00590] or LRC_RS00490 [LRC_00930] or MetaCyc_GJVX_61_MONOMER or MetaCyc_GJVX_95_MONOMER

4. L-Isoleucine:2-oxoglutarate aminotransferase, EC 2.6.1.42, 2.6.1.67
   2-oxoglutarate + L-isoleucine zwitterion <=> (S)-3-methyl-2-oxovalerate + L-glutamate  (intracellular)
   Genes: LRC_RS00305 [LRC_00590] or LRC_RS00490 [LRC_00930] or MetaCyc_GJVX_61_MONOMER or MetaCyc_GJVX_95_MONOMER

5. L-Isoleucine:NAD+ oxidoreductase(deaminating), EC 1.4.1.9
   H2O + L-isoleucine zwitterion + NAD(+) <=> H(+) + NADH(2-) + NH4(+) + (S)-3-methyl-2-oxovalerate  (intracellular)
   Genes: LRC_RS00305 [LRC_00590] or LRC_RS00490 [LRC_00930]

6. (R)-2,3-Dihydroxy-3-methylpentanoate hydro-lyase, EC 4.2.1.9
   H2O + (S)-3-methyl-2-oxovalerate <=> (2R,3R)-2,3-dihydroxy-3-methylpentanoate  (intracellular)

7. L-leucine:NAD+ oxidoreductase (deaminating), EC 1.4.1.9
   H(+) + NADH(2-) + NH4(+) + 4-methyl-2-oxopentanoate <=> L-leucine zwitterion + H2O + NAD(+)  (intracellular)
   Genes: LRC_RS00305 [LRC_00590] or LRC_RS00490 [LRC_00930]

8. L-Leucine:2-oxoglutarate aminotransferase, EC 2.6.1.42, 2.6.1.6, 2.6.1.67
   4-methyl-2-oxopentanoate + L-glutamate <=> L-leucine zwitterion + 2-oxoglutarate  (intracellular)
   Genes: LRC_RS00305 [LRC_00590] or LRC_RS00490 [LRC_00930] or MetaCyc_GJVX_61_MONOMER or MetaCyc_GJVX_95_MONOMER

9. L-Valine:NAD+ oxidoreductase(deaminating), EC 1.4.1.23, 1.4.1.9
   H(+) + NADH(2-) + NH4(+) + 3-methyl-2-oxobutanoate <=> L-valine zwitterion + H2O + NAD(+)  (intracellular)
   Genes: LRC_RS00305 [LRC_00590] or LRC_RS00490 [LRC_00930]

10. L-threonine ammonia-lyase (2-oxobutanoate-forming), EC 4.3.1.19
   NH4(+) + 2-oxobutanoate <=> L-threonine zwitterion  (intracellular)
   Genes: MetaCyc_GJVX_663_MONOMER or MetaCyc_GJVX_664_MONOMER

Genes: LRC_RS00305, LRC_RS00490, MetaCyc_GJVX_61_MONOMER, MetaCyc_GJVX_95_MONOMER, MetaCyc_GJVX_1736_MONOMER, MetaCyc_GJVX_663_MONOMER, MetaCyc_GJVX_664_MONOMER